filtered-Reactions.tbl (DriesClose/Validation-PaRMMoSaHN): L-leucine degradation V (oxidative Stickland reaction)
Organism: an organism or community that the file does not name
3 reactions and 1 gene.

reaction | equation | compartment | EC | gene rule | PMID
rxn00806_c0: L-Leucine:2-oxoglutarate aminotransferase | 2-Oxoglutarate + L-Leucine <-> L-Glutamate + 4MOP | cytosol | 2.6.1.42 | OCPOBL_25670 | -
rxn00903_c0: L-Valine:2-oxoglutarate aminotransferase | 2-Oxoglutarate + L-Valine <-> L-Glutamate + 3-Methyl-2-oxobutanoate | cytosol | 2.6.1.42 | OCPOBL_25670 | -
rxn01575_c0: L-Isoleucine:2-oxoglutarate aminotransferase | 2-Oxoglutarate + L-Isoleucine <-> L-Glutamate + 3MOP | cytosol | 2.6.1.42 | OCPOBL_25670 | -